A KEGG organism pathway
Organism: Sphingomonas sp. NIC1 (Prokaryotes > Bacteria > Alphaproteobacteria > Sphingomonas)
The steps and any description are KEGG's general ones. This genome's genes are matched to them by orthology.

## Reactions
- Penicillin => 6-Aminopenicillanate. Penicillin + H2O <=> Carboxylate + 6-Aminopenicillanate (R02170, EC 3.5.1.11). Catalysed by penicillin G amidase: A7E77_14880, A7E77_14890.
- Penicillin => Penicilloic acid. Penicillin + H2O <=> Penicilloic acid (R06363, EC 3.5.2.6). Catalysed by beta-lactamase class A: A7E77_06460.

The pathway described above: Penicillin and cephalosporin biosynthesis - Sphingomonas sp. NIC1
KEGG pathway snj00311
Class: Metabolism > Biosynthesis of other secondary metabolites
